Lysine degradation in Rhodococcus erythropolis CCM2595
Subsystem of KBase model GCF_000454045.1, a genome-scale metabolic model of Rhodococcus erythropolis CCM2595. It holds 4 reactions and 23 genes.
The model file names no subsystems; reactions are grouped by the subsystem or pathway that their identifiers have in BiGG, VMH, KEGG or MetaCyc, so a group may be only a fragment of its pathway.

reaction | equation | compartment | EC | gene rule | PMID
6-Amino-2-oxohexanoate cyclation | 2-Oxo-6-aminocaproate → H2O + H+ + delta1-Piperideine-2-carboxylate | cytosol | - | - | -
Butanoyl-CoA:(acceptor) 2,3-oxidoreductase | NADH + H+ + Crotonyl-CoA → NAD + Butyryl-CoA | cytosol | 1.3.1.44, 1.3.8.1 | O5Y_RS00750 or (O5Y_RS23555 and O5Y_RS03930 and O5Y_RS24635 and O5Y_RS23030 and O5Y_RS24385 and O5Y_RS12655 and O5Y_RS24000 and O5Y_RS08340 and O5Y_RS22745 and O5Y_RS08975 and O5Y_RS23015 and O5Y_RS24780 and O5Y_RS24365 and O5Y_RS01965 and O5Y_RS01970 and O5Y_RS24480 and O5Y_RS03425 and O5Y_RS23160 and O5Y_RS23200 and O5Y_RS24120) | -
L-Lysine:oxygen 2-oxidoreductase (decarboxylating) | O2 + L-Lysine → H2O + CO2 + 5-Aminopentanamide | cytosol | 1.13.12.2 | O5Y_RS02745 | -
5-Aminopentanamide amidohydrolase | H2O + 5-Aminopentanamide → NH3 + 5-Aminopentanoate | cytosol | 3.5.1.30 | O5Y_RS02740 | -

Genes: O5Y_RS00750, O5Y_RS23555, O5Y_RS03930, O5Y_RS24635, O5Y_RS23030, O5Y_RS24385, O5Y_RS12655, O5Y_RS24000, O5Y_RS08340, O5Y_RS22745, O5Y_RS08975, O5Y_RS23015, O5Y_RS24780, O5Y_RS24365, O5Y_RS01965, O5Y_RS01970, O5Y_RS24480, O5Y_RS03425, O5Y_RS23160, O5Y_RS23200, O5Y_RS24120, O5Y_RS02745, O5Y_RS02740